One subsystem of 2014_07_24_model (marichards/methanococcus), a genome-scale metabolic model of Methanococcus maripaludis S2: 46 reactions and 69 genes.
The model file names no subsystems; reactions are grouped by the subsystem or pathway that their identifiers have in BiGG, VMH, KEGG or MetaCyc, so a group may be only a fragment of its pathway.

1. Orthophosphate-ABC transport, EC 3.6.3.27, 3.A.1.7.-, 7.3.2.1
   H2O [cytosol] + ATP [cytosol] + Phosphate [extracellular space] => H [cytosol] + 2 Phosphate [cytosol] + ADP [cytosol]
   Genes: 267377.1.peg.1098 and (267377.1.peg.345 or 267377.1.peg.1095) and 267377.1.peg.1097 and 267377.1.peg.1096

2. potassium transport out via proton antiport, EC 2.A.37.-.-
   H [extracellular space] + K [cytosol] <=> H [cytosol] + K [extracellular space]
   Genes: 267377.1.peg.1430 or 267377.1.peg.1599

3. Nitrate-ABC transport, EC 3.6.3.26, 7.3.2.e
   H2O [cytosol] + ATP [cytosol] + Nitrate [extracellular space] => H [cytosol] + Phosphate [cytosol] + ADP [cytosol] + Nitrate [cytosol]
   Genes: 267377.1.peg.1260

4. Na+:proline symport
   Na [extracellular space] + L-Proline [extracellular space] <=> Na [cytosol] + L-Proline [cytosol]
   Genes: (267377.1.peg.1700 or 267377.1.peg.220) or 267377.1.peg.221

5. PIt8, EC 2.A.58.-.-
   Phosphate [extracellular space] + 3 Na [extracellular space] <=> Phosphate [cytosol] + 3 Na [cytosol]
   Genes: 267377.1.peg.666

6. Proton sodium antiport
   H [cytosol] + Na [extracellular space] <=> H [extracellular space] + Na [cytosol]
   Genes: 267377.1.peg.864 or ((267377.1.peg.679 or 267377.1.peg.587 or 267377.1.peg.707)) or (267377.1.peg.679 or 267377.1.peg.587 or 267377.1.peg.707)

7. L-Proline-ABC transport, EC 3.6.3.22
   H2O [cytosol] + ATP [cytosol] + L-Proline [extracellular space] => H [cytosol] + Phosphate [cytosol] + ADP [cytosol] + L-Proline [cytosol]
   Genes: 267377.1.peg.868 or 267377.1.peg.866

8. Taurine-ABC transport, EC 3.6.3.36, 3.A.1.17.-
   H2O [cytosol] + ATP [cytosol] + Taurine [extracellular space] => H [cytosol] + Phosphate [cytosol] + ADP [cytosol] + Taurine [cytosol]
   Genes: 267377.1.peg.1260

9. L-Glutamine-ABC transport, EC 3.6.3.21, 7.4.2.1
   H2O [cytosol] + ATP [cytosol] + L-Glutamine [extracellular space] => H [cytosol] + Phosphate [cytosol] + ADP [cytosol] + L-Glutamine [cytosol]
   Genes: 267377.1.peg.1224

10. Betaine-ABC transport, EC 3.A.1.12.-
   H2O [cytosol] + ATP [cytosol] + BET [extracellular space] => H [cytosol] + Phosphate [cytosol] + ADP [cytosol] + BET [cytosol]
   Genes: 267377.1.peg.868 or 267377.1.peg.866

11. Hypoxanthine ion-coupled transport
   H [extracellular space] + HYXN [extracellular space] <=> H [cytosol] + HYXN [cytosol]
   Genes: 267377.1.peg.689

12. iron (II) transport via ABC system
   H2O [cytosol] + ATP [cytosol] + Fe2 [extracellular space] => H [cytosol] + Phosphate [cytosol] + ADP [cytosol] + Fe2 [cytosol]
   Genes: 267377.1.peg.630

13. chlorideion transport out via diffusion
   Cl- [extracellular space] <=> Cl- [cytosol]

14. formate transport in via proton symport
   H [extracellular space] + Formate [extracellular space] <=> H [cytosol] + Formate [cytosol]
   Genes: 267377.1.peg.1301

15. cytosine transport in via proton symport
   H [extracellular space] + Cytosine [extracellular space] <=> H [cytosol] + Cytosine [cytosol]
   Genes: 267377.1.peg.789

16. sulfate transport in via proton symport, EC 2.A.53.-.-
   H [extracellular space] + Sulfate [extracellular space] <=> H [cytosol] + Sulfate [cytosol]
   Genes: 267377.1.peg.529 or 267377.1.peg.663

17. Uracil ion-coupled transport, EC 2.A.40.-.-
   H [extracellular space] + Uracil [extracellular space] <=> H [cytosol] + Uracil [cytosol]
   Genes: 267377.1.peg.681

18. cobalt transport in/out via permease (no H+)
   Co2 [cytosol] <=> Co2 [extracellular space]
   Genes: 267377.1.peg.711 or 267377.1.peg.1108

19. Thiamin-ABC transport, EC 7.6.2.p
   H2O [cytosol] + ATP [cytosol] + Thiamin [extracellular space] => H [cytosol] + Phosphate [cytosol] + ADP [cytosol] + Thiamin [cytosol]
   Genes: 267377.1.peg.110 or 267377.1.peg.1518

20. Urea transport via facilitate diffusion
   Urea [extracellular space] <=> Urea [cytosol]

21. Fe3+-ABC transport, EC 3.6.3.30, 7.2.2.e
   H2O [cytosol] + ATP [cytosol] + fe3 [extracellular space] => H [cytosol] + Phosphate [cytosol] + ADP [cytosol] + fe3 [cytosol]

22. H2Ot5
   H2O [cytosol] => H2O [extracellular space]

23. CO2 transport via diffusion
   CO2 [extracellular space] <=> CO2 [cytosol]

24. O2 transport via diffusion
   O2 [extracellular space] <=> O2 [cytosol]

25. zinc transport out via ABC system, EC 3.6.3.5, 7.2.2.j
   H [cytosol] + Phosphate [cytosol] + ADP [cytosol] + Zn2 [extracellular space] => H2O [cytosol] + ATP [cytosol] + Zn2 [cytosol]

26. Fatty acid permease
   ddca [extracellular space] => ddca [cytosol]

27. NMN permease
   Nicotinamide_ribonucleotide [extracellular space] => Nicotinamide_ribonucleotide [cytosol]

28. FOLt
   H [extracellular space] + Folate [extracellular space] => H [cytosol] + Folate [cytosol]

29. Copper transport via ABC system
   H2O [cytosol] + ATP [cytosol] + Cu2 [extracellular space] => H [cytosol] + Phosphate [cytosol] + ADP [cytosol] + Cu2 [cytosol]
   Genes: 267377.1.peg.1165

30. spermine irreversible uniport
   Spermine [extracellular space] => Spermine [cytosol]

31. manganese transport in via proton symport, EC 2.A.55.-.-
   H [extracellular space] + Mn2 [extracellular space] => H [cytosol] + Mn2 [cytosol]

32. calcium efflux  via ABC system, EC 3.6.3.-, 3.6.3.8, 7.2.2.h
   H [cytosol] + Phosphate [cytosol] + ADP [cytosol] + Ca2 [extracellular space] => H2O [cytosol] + ATP [cytosol] + Ca2 [cytosol]

33. Dephospho-CoA transporter
   2 H [extracellular space] + Dephospho-CoA [extracellular space] => 2 H [cytosol] + Dephospho-CoA [cytosol]

34. Octadecenoate (n-C18:1) transport in via uniport
   octadecenoate [extracellular space] => octadecenoate [cytosol]

35. Menaquinone transport
   Menaquinone_7 [extracellular space] => Menaquinone_7 [cytosol]

36. Cobinamide transport via ABC system, EC 7.6.2.g
   H2O [cytosol] + ATP [cytosol] + Cobinamide [extracellular space] => H [cytosol] + Phosphate [cytosol] + ADP [cytosol] + Cobinamide [cytosol]

37. Octadecanoate transport via proton symport
   H [extracellular space] + Octadecanoate (n-C18:0) [extracellular space] => H [cytosol] + Octadecanoate (n-C18:0) [cytosol]

38. oxidized glutathione irreversible uniport
   Oxidized_glutathione [extracellular space] => Oxidized_glutathione [cytosol]

39. Tetradecanoate transport via proton symport
   H [extracellular space] + Myristic_acid [extracellular space] => H [cytosol] + Myristic_acid [cytosol]

40. Ammonia transport via diffusion
   NH3 [extracellular space] => NH3 [cytosol]
   Genes: 267377.1.peg.68 and 267377.1.peg.65

41. Eha
   2 Na [extracellular space] + H2 [cytosol] + Fdox*1 [cytosol] => 2 H [cytosol] + 2 Na [cytosol] + Fdred*1 [cytosol]
   Genes: ehaA [mmp1448] and MMP_RS07455 [mmp1449] and MMP_RS07460 [mmp1450] and MMP_RS07465 [mmp1451] and MMP_RS07470 [mmp1452] and MMP_RS07475 [mmp1453] and MMP_RS07480 [mmp1454] and MMP_RS07485 [mmp1455] and MMP_RS07490 [mmp1456] and MMP_RS07495 [mmp1457] and MMP_RS07500 [mmp1458] and MMP_RS07505 [mmp1459] and MMP_RS07510 [mmp1460] and MMP_RS07515 [mmp1461] and MMP_RS07520 [mmp1462] and MMP_RS07525 [mmp1463] and MMP_RS07530 [mmp1464] and MMP_RS07535 [mmp1465] and MMP_RS07540 [mmp1466] and MMP_RS07545 [mmp1467]

42. Acetate transport
   Acetate [extracellular space] <=> Acetate [cytosol]

43. Ehb
   2 Na [extracellular space] + H2 [cytosol] + Fdox*2 [cytosol] => 2 H [cytosol] + 2 Na [cytosol] + Fdred*2 [cytosol]
   Genes: MMP_RS08330 [mmp1621] and MMP_RS08335 [mmp1622] and MMP_RS08340 [mmp1623] and MMP_RS08345 [mmp1624] and MMP_RS08350 [mmp1625] and MMP_RS08355 [mmp1626] and MMP_RS08360 [mmp1627] and ehbF [mmp1628] and MMP_RS08370 [mmp1629] and MMP_RS05550 [mmp1073] and MMP_RS05555 [mmp1074] and MMP_RS07555 [mmp1469] and MMP_RS02135 [mmp0400]

44. IPOR
   CoA [cytosol] + Fdox*2 [cytosol] + Indole-3-pyruvate [cytosol] <=> CO2 [cytosol] + Fdred*2 [cytosol] + S-2-(indol-3 + yl)acetyl-CoA [cytosol]
   Genes: (MMP_RS01685 [mmp0315] and iorA [mmp0316]) or (iorA [mmp0713] and MMP_RS03740 [mmp0714])

45. magnesium transport in/out via permease (no H+), EC 1.A.35.-.-
   Mg [cytosol] <=> Mg [extracellular space]
   Genes: 267377.1.peg.711 or 267377.1.peg.1108

46. magnesium transport via ABC system, EC 3.6.3.2, 7.2.2.m
   H2O [cytosol] + Mg [extracellular space] + ATP [cytosol] => H [cytosol] + Mg [cytosol] + Phosphate [cytosol] + ADP [cytosol]

Genes: 267377.1.peg.711, 267377.1.peg.1108, 267377.1.peg.1098, 267377.1.peg.345, 267377.1.peg.1095, 267377.1.peg.1097, 267377.1.peg.1096, 267377.1.peg.1430, 267377.1.peg.1599, 267377.1.peg.1260, 267377.1.peg.1700, 267377.1.peg.220, 267377.1.peg.221, 267377.1.peg.868, 267377.1.peg.866, 267377.1.peg.666, 267377.1.peg.1224, 267377.1.peg.689, 267377.1.peg.630, 267377.1.peg.1301, 267377.1.peg.789, 267377.1.peg.529, 267377.1.peg.663, 267377.1.peg.864, 267377.1.peg.679, 267377.1.peg.587, 267377.1.peg.707, 267377.1.peg.681, 267377.1.peg.110, 267377.1.peg.1518, 267377.1.peg.1165, 267377.1.peg.68, 267377.1.peg.65, ehaA, MMP_RS07455, MMP_RS07460, MMP_RS07465, MMP_RS07470, MMP_RS07475, MMP_RS07480, MMP_RS07485, MMP_RS07490, MMP_RS07495, MMP_RS07500, MMP_RS07505, MMP_RS07510, MMP_RS07515, MMP_RS07520, MMP_RS07525, MMP_RS07530, MMP_RS07535, MMP_RS07540, MMP_RS07545, MMP_RS08330, MMP_RS08335, MMP_RS08340, MMP_RS08345, MMP_RS08350, MMP_RS08355, MMP_RS08360, ehbF, MMP_RS08370, MMP_RS05550, MMP_RS05555, MMP_RS07555, MMP_RS02135, MMP_RS01685, iorA, MMP_RS03740

Subsystem: Transport